Lipopolysaccharide biosynthesis in Escherichia coli O104 H4 str 11 02281
Subsystem of AGORA2 Escherichia coli O104 H4 str 11 02281, a genome-scale metabolic model of Escherichia coli O104 H4 str 11 02281, version 2.01. It holds 31 reactions and 32 genes.

- hydrogenphosphate + Sucrose <-> D-Fructose + D-Glucose 1-phosphate in the cytosol. Glucosyltransferase IV, reversible (EC 2.4.1.-), encoded by WP_000810500.1.
- D-Arabinose 5-phosphate + Water + Phosphoenolpyruvate <-> 3-Deoxy-D-manno-octulosonate 8-phosphate + hydrogenphosphate in the cytosol. 3-deoxy-D-manno-octulosonic-acid 8-phosphate synthease, reversible (EC 2.5.1.55), encoded by BAE61_RS01200.
- Water + 3-Deoxy-D-manno-octulosonate 8-phosphate -> 3-Deoxy-D-manno-2-octulosonate + hydrogenphosphate in the cytosol. 3-deoxy-manno-octulosonate-8-phosphatase (EC 3.1.3.45), encoded by BAE61_RS06050.
- CTP + 3-Deoxy-D-manno-2-octulosonate -> CMP-3-deoxy-D-manno-octulosonate + Diphosphate in the cytosol. 3-deoxy-manno-octulosonate cytidylyltransferase (EC 2.7.7.38), encoded by (BAE61_RS21630 or WP_000011590.1) or (BAE61_RS17485 or WP_000922446.1 or BAE61_RS10610).
- CMP-3-deoxy-D-manno-octulosonate + KDO-lipid IV(A) <-> CMP + proton + KDO(2)-lipid IV(A) in the cytosol. 3-deoxy-D-manno-octulosonic acid transferase (EC 2.4.99.13), no gene assigned.
- Dodecanoyl-ACP (n-C12:0ACP) + KDO(2)-lipid IV(A) -> acyl carrier protein + KDO(2)-lipid IV(A) with laurate in the cytosol. Endotoxin Synthesis (lauroyl transferase) (EC 2.3.1.-), encoded by BAE61_RS16005 or BAE61_RS00475 or WP_000183365.1 or BAE61_RS01370 or BAE61_RS23895.
- KDO(2)-lipid IV(A) with laurate + Myristoyl-ACP (n-C14:0ACP) -> acyl carrier protein + KDO(2)-lipid (A) in the cytosol. Endotoxin Synthesis (myristoyl transferase) (EC 2.3.1.-), no gene assigned.
- ADP-L-glycero-D-manno-heptose + KDO(2)-lipid (A) -> ADP + proton + heptosyl-kdo2-lipidA in the cytosol. heptosyltransferase I (LPS core synthesis) (EC 2.4.1.-), encoded by BAE61_RS08370.
- ADP-L-glycero-D-manno-heptose + heptosyl-kdo2-lipidA -> ADP + proton + heptosyl-heptosyl-kdo2-lipidA in the cytosol. heptosyltransferase II (LPS core synthesis) (EC 2.4.1.-), encoded by BAE61_RS08365.
- ATP + heptosyl-heptosyl-kdo2-lipidA -> ADP + proton + phospho-heptosyl-heptosyl-kdo2-lipidA in the cytosol. LPS heptose kinase I (LPS core synthesis) (EC 2.7.1.166), encoded by BAE61_RS08400.
- ADP-L-glycero-D-manno-heptose + phospho-heptosyl-heptosyl-kdo2-lipidA -> ADP + proton + heptosyl-phospho-heptosyl-heptosyl-kdo2-lipidA in the cytosol. heptosyltransferase III (LPS core synthesis) (EC 2.4.1.-), encoded by BAE61_RS08410.
- ATP + heptosyl-phospho-heptosyl-heptosyl-kdo2-lipidA -> ADP + proton + phospho-heptosyl-phospho-heptosyl-heptosyl-kdo2-lipidA in the cytosol. LPS heptose kinase II (LPS core synthesis) (EC 2.7.1.167), encoded by BAE61_RS08390.
- CMP-3-deoxy-D-manno-octulosonate + phospho-heptosyl-phospho-heptosyl-heptosyl-kdo2-lipidA -> CMP + proton + kdo-phospho-heptosyl-phospho-heptosyl-heptosyl-kdo2-lipidA in the cytosol. 3-deoxy-D-manno-octulosonic acid transferase III (LPS core biosynthesis) (EC 2.4.99.12), no gene assigned.
- dTDP-L-rhamnose + kdo-phospho-heptosyl-phospho-heptosyl-heptosyl-kdo2-lipidA -> dTDP + proton + inner core oligosaccharide lipid A (E coli) in the cytosol. rhamnosyltransferase I (LPS core biosynthesis) (EC 2.4.1.-), no gene assigned.
- inner core oligosaccharide lipid A (E coli) + UDPglucose -> glucosyl-inner core oligosaccharide lipid A + proton + UDP in the cytosol. glucosyltransferase I (LPS core synthesis) (EC 2.4.1.-), encoded by BAE61_RS08405.
- glucosyl-inner core oligosaccharide lipid A + UDPglucose -> galactosyl-glucosyl-inner core oligosaccharide lipid A + proton + UDP in the cytosol. galactosyltransferase I (LPS core synthesis) (EC 2.4.1.-), no gene assigned.
- galactosyl-glucosyl-inner core oligosaccharide lipid A + UDPglucose -> glucosyl-galactosyl-glucosyl-inner core oligosaccharide lipid A + proton + UDP in the cytosol. glucosyltransferase II (LPS core synthesis) (EC 2.4.1.-), encoded by BAE61_RS08395.
- glucosyl-galactosyl-glucosyl-inner core oligosaccharide lipid A + UDPglucose -> glucosyl-glucosyl-galactosyl-glucosyl-inner core oligosaccharide lipid A + proton + UDP in the cytosol. glucosyltransferase III (LPS core synthesis) (EC 2.4.1.-), no gene assigned.
- ADP-L-glycero-D-manno-heptose + glucosyl-glucosyl-galactosyl-glucosyl-inner core oligosaccharide lipid A -> ADP + core oligosaccharide lipid A + proton in the cytosol. heptosyltransferase IV (LPS core synthesis) (EC 2.4.1.56), encoded by BAE61_RS08380.
- CMP-3-deoxy-D-manno-octulosonate + 2,3,23-Tetrakis(beta-hydroxymyristoyl)-D-glucosaminyl-1,6-beta-D-glucosamine 1,4-bisphosphate -> CMP + proton + KDO-lipid IV(A) in the cytosol. 3-deoxy-D-manno-octulosonic acid transferase (EC 2.4.99.12), no gene assigned.
- Sedoheptulose 7-phosphate <-> D-Glycero-D-manno-heptose 7-phosphate in the cytosol. sedoheptulose 7-phosphate isomerase (reversible) (EC 5.3.1.-), no gene assigned.
- ATP + D-Glycero-D-manno-heptose 7-phosphate -> ADP + D-Glycero-D-manno-heptose 1,7-bisphosphate + proton in the cytosol. D-glycero-D-manno-heptose 7-phosphate kinase (EC 2.7.1.167, 2.7.7.70), no gene assigned.
- D-Glycero-D-manno-heptose 1,7-bisphosphate + Water -> D-Glycero-D-manno-heptose 1-phosphate + hydrogenphosphate in the cytosol. D-glycero-D-manno-heptose 1,7-bisphosphate phosphatase (EC 3.1.3.82, 3.1.3.83), encoded by BAE61_RS17625 or WP_001299673.1.
- ATP + D-Glycero-D-manno-heptose 1-phosphate + proton -> ADP-D-glycero-D-manno-heptose + Diphosphate in the cytosol. D-glycero-D-manno-hepose 1-phosphate adenyltransferase (EC 2.7.1.167, 2.7.7.70), no gene assigned.
- ADP-D-glycero-D-manno-heptose -> ADP-L-glycero-D-manno-heptose in the cytosol. ADP-D-glycero-D-manno-heptose epimerase (EC 5.1.3.20), encoded by BAE61_RS08360.
- dTDP-4-dehydro-6-deoxy-L-mannose(2-) + proton + Nicotinamide adenine dinucleotide phosphate - reduced <-> dTDP-L-rhamnose + Nicotinamide adenine dinucleotide phosphate in the cytosol. dTDP-4-dehydrorhamnose reductase, reversible (EC 1.1.1.133), no gene assigned.
- Water + UDP-3-O-(3-hydroxytetradecanoyl)-N-acetylglucosamine -> Acetate + UDP-3-O-(3-hydroxytetradecanoyl)-D-glucosamine in the cytosol. UDP-3-O-acetylglucosamine deacetylase (EC 3.5.1.108), encoded by WP_000595482.1 or BAE61_RS17095.
- (R)-3-Hydroxytetradecanoyl-[acyl-carrier protein] + UDP-3-O-(3-hydroxytetradecanoyl)-D-glucosamine -> acyl carrier protein + proton + UDP-2,3-bis(3-hydroxytetradecanoyl)glucosamine in the cytosol. UDP-3-O-(3-hydroxymyristoyl)glucosamine acyltransferase (EC 2.3.1.191), encoded by BAE61_RS17505.
- 2,3-Bis(3-hydroxytetradecanoyl)-beta-D-glucosaminyl 1-phosphate + UDP-2,3-bis(3-hydroxytetradecanoyl)glucosamine -> proton + Lipid A Disaccharide + UDP in the cytosol. Lipid A disaccaride synthase (EC 2.4.1.182), encoded by WP_000139667.1 or BAE61_RS17520.
- ATP + Lipid A Disaccharide -> ADP + proton + 2,3,23-Tetrakis(beta-hydroxymyristoyl)-D-glucosaminyl-1,6-beta-D-glucosamine 1,4-bisphosphate in the cytosol. Tetraacyldisaccharide 4kinase (EC 2.7.1.130), encoded by WP_000570540.1 or BAE61_RS21615.
- Water + UDP-2,3-bis(3-hydroxytetradecanoyl)glucosamine -> 2 proton + 2,3-Bis(3-hydroxytetradecanoyl)-beta-D-glucosaminyl 1-phosphate + UMP in the cytosol. UDP-sugar hydrolase (EC 3.6.1.45), encoded by BAE61_RS19360.